De Novo Triacylglycerol Biosynthesis TG(16:0/20:5(5Z,8Z,11Z,14Z,17Z)/18:1(9Z)) (SMP0018178, PW019053)

Organism: Homo sapiens
Category: Metabolic

Summary
A triglyceride (TG, triacylglycerol, TAG, or triacylglyceride) is an ester derived from glycerol and three fatty acids. Triglycerides are the main constituents of body fat in humans and other animals, as well as vegetable fat. They are also present in the blood to enable the bidirectional transference of adipose fat and blood glucose from the liver, and are a major component of human skin oils. (Wikipedia) De novo biosynthesis of triglycerides is also known as the phosphatidic acid pathway, and it is mainly associated with the liver and adipose tissue. All membrane-localized enzymes are coloured dark green in the image. First, dihydroxyacetone phosphate (or glycerone phosphate) from glycolysis is used by the cytosolic enzyme glycerol-3-phosphate dehydrogenase [NAD(+)] to synthesize sn-glycerol 3-phosphate. Second, the mitochondrial outer membrane enzyme glycerol-3-phosphate acyltransferase esterifies an acyl-group to the sn-1 position of sn-glycerol 3-phosphate to form 1-acyl-sn-glycerol 3-phosphate (lysophosphatidic acid or LPA). The next three steps are localized to the endoplasmic reticulum membrane. The enzyme 1-acyl-sn-glycerol-3-phosphate acyltransferase converts LPA into phosphatidic acid (1,2-diacyl-sn-glycerol 3-phosphate) by esterifying an acyl-group to the sn-2 position of the glycerol backbone. Next, magnesium-dependent phosphatidate phosphatase catalyzes the conversion of phosphatidic acid into diacylglycerol. Last, the enzyme diacylglycerol O-acyltransferase synthesizes triacylglycerol from diacylglycerol and a fatty acyl-CoA.

Reactions
1. NADH + Dihydroxyacetone phosphate + Hydrogen Ion => NAD + Glycerol 3-phosphate; catalyst: Glycerol-3-phosphate dehydrogenase [NAD(+)], cytoplasmic (GPD1)
2. Palmityl-CoA + Glycerol 3-phosphate => Coenzyme A + LPA(16:0/0:0); catalyst: Glycerol-3-phosphate acyltransferase 1, mitochondrial (GPAM)
3. Eicosapentaenoyl-CoA + LPA(16:0/0:0) => Coenzyme A + PA(16:0/20:5(5Z,8Z,11Z,14Z,17Z)); catalyst: 1-acyl-sn-glycerol-3-phosphate acyltransferase alpha (AGPAT1)
4. Water + PA(16:0/20:5(5Z,8Z,11Z,14Z,17Z)) => DG(16:0/20:5(5Z,8Z,11Z,14Z,17Z)/0:0) + Phosphate; catalyst: Phosphatidate phosphatase LPIN1 (LPIN1)
5. Oleoyl-CoA + DG(16:0/20:5(5Z,8Z,11Z,14Z,17Z)/0:0) => Coenzyme A + TG(16:0/20:5(5Z,8Z,11Z,14Z,17Z)/18:1(9Z)); catalyst: Diacylglycerol O-acyltransferase 1 (DGAT1)

Linked pathways
Glycolysis via Dihydroxyacetone phosphate

Proteins
1-acyl-sn-glycerol-3-phosphate acyltransferase alpha (AGPAT1, Q99943); Diacylglycerol O-acyltransferase 1 (DGAT1, O75907); Glycerol-3-phosphate acyltransferase 1, mitochondrial (GPAM, Q9HCL2); Glycerol-3-phosphate dehydrogenase [NAD(+)], cytoplasmic (GPD1, P21695); Phosphatidate phosphatase LPIN1 (LPIN1, Q14693)

Metabolites
Coenzyme A; DG(16:0/20:5(5Z,8Z,11Z,14Z,17Z)/0:0); Dihydroxyacetone phosphate; Eicosapentaenoyl-CoA; Glycerol 3-phosphate; Hydrogen Ion; LPA(16:0/0:0); NAD; NADH; Oleoyl-CoA; PA(16:0/20:5(5Z,8Z,11Z,14Z,17Z)); Palmityl-CoA; Phosphate; TG(16:0/20:5(5Z,8Z,11Z,14Z,17Z)/18:1(9Z)); Water

References
PMID 18238778, PMID 21873652, PMID 16214399, PMID 8944226, PMID 24549054, PMID 7772607, PMID 14702039, PMID 17974005